Pentose phosphate pathway in Escherichia coli BCE034 MS 14
Subsystem of AGORA2 Escherichia coli BCE034 MS 14, a genome-scale metabolic model of Escherichia coli BCE034 MS 14, version 2.01. It holds 30 reactions and 42 genes.

1. 5-dehydro-D-gluconate reductase (5DGLCNR), EC 1.1.1.69
   5-Dehydro-D-gluconate + H+ + NADPH ⇌ D-gluconate + NADP+  (cytosol)

2. Gluconate dehydratase (GLCND), EC 4.2.1.39
   D-gluconate → 2-Dehydro-3-deoxy-D-gluconate + H2O  (cytosol)
   Genes: WP_001273741.1

3. gluconokinase (GNK), EC 2.7.1.12
   ATP + D-gluconate → 6-Phospho-D-gluconate + ADP + H+  (cytosol)
   Genes: (ECBCE034MS14_RS05430 or WP_000108329.1) or (ECBCE034MS14_RS05430 or WP_000108329.1)

4. 6-phosphogluconate dehydratase (EDD), EC 4.2.1.12
   6-Phospho-D-gluconate → 2-Dehydro-3-deoxy-D-gluconate 6-phosphate + H2O  (cytosol)
   Genes: 1116118.3.2442_2.peg

5. 2-dehydro-3-deoxy-phosphogluconate aldolase (EDA), EC 4.1.2.14
   2-Dehydro-3-deoxy-D-gluconate 6-phosphate → Glyceraldehyde 3-phosphate + Pyruvate  (cytosol)

6. 2-Deoxy-D-ribose-5-phosphate acetaldehyde-lyase (DRPAr), EC 4.1.2.4
   2-deoxy-D-ribose 5-phosphate(2-) ⇌ Acetaldehyde + Glyceraldehyde 3-phosphate  (cytosol)
   Genes: ECBCE034MS14_RS00130

7. Transaldolase (TALA), EC 2.2.1.2
   Glyceraldehyde 3-phosphate + Sedoheptulose 7-phosphate ⇌ D-Erythrose 4-phosphate + D-Fructose 6-phosphate  (cytosol)
   Genes: 1116118.3.221_41.peg or 1116118.3.3011_41.peg

8. Sedoheptulose 1,7-bisphosphate D-glyceraldehyde-3-phosphate-lyase (FBA3), EC 4.1.2.13
   Sedoheptulose 1,7-bisphosphate ⇌ Dihydroxyacetone phosphate + D-Erythrose 4-phosphate  (cytosol)
   Genes: ECBCE034MS14_RS07740 or ECBCE034MS14_RS12550

9. Transketolase (TKT2), EC 2.2.1.1
   D-Erythrose 4-phosphate + D-xylulose 5-phosphate(2-) ⇌ D-Fructose 6-phosphate + Glyceraldehyde 3-phosphate  (cytosol)
   Genes: 1116118.3.3012_42.peg or 1116118.3.3714_42.peg

10. D-xylulose-5-phosphate:thiamin diphosphate glycolaldehydetransferase (TDPGAT)
   H+ + Thiamine diphosphate + D-xylulose 5-phosphate(2-) ⇌ alpha,beta-Dihydroxyethyl-ThDP + Glyceraldehyde 3-phosphate  (cytosol)
   Genes: WP_000006822.1

11. Transketolase (TKT1), EC 2.2.1.1
   alpha-D-Ribose 5-phosphate + D-xylulose 5-phosphate(2-) ⇌ Glyceraldehyde 3-phosphate + Sedoheptulose 7-phosphate  (cytosol)
   Genes: 1116118.3.3012_42.peg or 1116118.3.3714_42.peg

12. ATPSedoheptulose 7-phosphate 1-phosphotransferase (PFK_3), EC 2.7.1.11
   ATP + Sedoheptulose 7-phosphate → ADP + H+ + Sedoheptulose 1,7-bisphosphate  (cytosol)
   Genes: ECBCE034MS14_RS02710

13. Phosphogluconate Dehydrogenase (GND), EC 1.1.1.351, 1.1.1.44
   6-Phospho-D-gluconate + NADP+ → CO2 + NADPH + D-ribulose 5-phosphate(2-)  (cytosol)
   Genes: 1116118.3.2553_18.peg

14. Ribulose 5-Phosphate 3-Epimerase (RPE), EC 5.1.3.1
   D-ribulose 5-phosphate(2-) ⇌ D-xylulose 5-phosphate(2-)  (cytosol)
   Genes: ECBCE034MS14_RS05700 or WP_001697075.1

15. Ribose-5-Phosphate Isomerase (RPI), EC 5.3.1.6
   alpha-D-Ribose 5-phosphate ⇌ D-ribulose 5-phosphate(2-)  (cytosol)
   Genes: 1116118.3.3693_39.peg or 1116118.3.4959_40.peg

16. Deoxyribokinase (DRBK), EC 2.7.1.15
   ATP + 2-deoxy-D-ribose → 2-deoxy-D-ribose 5-phosphate(2-) + ADP + H+  (cytosol)
   Genes: WP_000621656.1 or ECBCE034MS14_RS03495 or WP_001300603.1 or ECBCE034MS14_RS08215 or WP_000350265.1

17. 2-Deoxy-D-Ribose 1-Phosphate 1, 5-Phosphomutase Ec:5.4.2.7 (r0570)
   2-Deoxy-D-ribose 1-phosphate ⇌ 2-deoxy-D-ribose 5-phosphate(2-)  (cytosol)
   Genes: (WP_000090624.1 or WP_000816471.1 or ECBCE034MS14_RS00120) or ECBCE034MS14_RS01475

18. glucose 6-phosphate dehydrogenase (G6PDH2)
   D-Glucose 6-phosphate + NADP+ → 6-phospho-D-glucono-1,5-lactone + H+ + NADPH  (cytosol)
   Genes: ECBCE034MS14_RS13555 or WP_000301727.1

19. 6-Phosphogluconolactonase (PGL), EC 3.1.1.31
   6-phospho-D-glucono-1,5-lactone + H2O → 6-Phospho-D-gluconate + H+  (cytosol)
   Genes: 1116118.3.1032_32.peg

20. Glucose dehydrogenase (ubiquinone-8 as acceptor), periplasmatic (GLCDepp)
   D-glucose [periplasm] + H2O [periplasm] + Ubiquinone-8 [cytosol] → D-gluconate [periplasm] + H+ [periplasm] + Ubiquinol-8 [cytosol]

21. beta-D-Glucose:quinone 1-oxoreductase (menaquinone) (GNOXmq)
   beta D-glucose + Menaquinone 8 ⇌ Gluconolactone + Menaquinol 8  (cytosol)
   Genes: 1116118.3.343_17.peg

22. beta-D-Glucose:quinone 1-oxoreductase (ubiquinone), irreversible (GNOXuqi)
   beta D-glucose + Ubiquinone-8 → Gluconolactone + Ubiquinol-8  (cytosol)
   Genes: 1116118.3.343_17.peg

23. ATP:Sedoheptulose 1-Phosphotransferase (HMR_9800), EC 2.7.1.3
   Sedoheptulose + ATP ⇌ Sedoheptulose 1-phosphate + ADP + H+  (cytosol)
   Genes: ECBCE034MS14_RS02270 or ECBCE034MS14_RS02430

24. L-idonate 5-dehydrogenase (IDOND), EC 1.1.1.264
   5-Dehydro-D-gluconate + H+ + NADH ⇌ L-Idonate + NAD+  (cytosol)

25. Phosphopentomutase (PPM), EC 5.4.2.-, 5.4.2.2, 5.4.2.7
   alpha-D-Ribose 1-phosphate ⇌ alpha-D-Ribose 5-phosphate  (cytosol)
   Genes: (ECBCE034MS14_RS00120 or WP_000816471.1 or WP_000090624.1) or (WP_000775799.1 or ECBCE034MS14_RS16650) or ECBCE034MS14_RS01475

26. Phosphoribosylpyrophosphate Synthetase (PRPPS), EC 2.7.6.1
   ATP + alpha-D-Ribose 5-phosphate ⇌ AMP + H+ + 5-Phospho-alpha-D-ribose 1-diphosphate  (cytosol)
   Genes: ECBCE034MS14_RS17195 or WP_001298109.1

27. Ribokinase (RBK), EC 2.7.1.15
   ATP + D-ribose → ADP + H+ + alpha-D-Ribose 5-phosphate  (cytosol)
   Genes: WP_000350265.1 or WP_001300603.1 or ECBCE034MS14_RS08215 or ECBCE034MS14_RS03495 or WP_000621656.1

28. D-Ribulokinase (RBK_D), EC 2.7.1.47
   ATP + D-ribulose → ADP + H+ + D-ribulose 5-phosphate(2-)  (cytosol)
   Genes: (WP_000951795.1 or ECBCE034MS14_RS23425) or (ECBCE034MS14_RS12515 or WP_001195588.1)

29. L-ribulokinase (L-ribulose) (RBK_L1), EC 2.7.1.16
   ATP + L-Ribulose → ADP + H+ + L-Ribulose 5-phosphate  (cytosol)
   Genes: ECBCE034MS14_RS23425 or WP_000951795.1

30. Xylulokinase (XYLK), EC 2.7.1.17
   ATP + D-xylulose → ADP + H+ + D-xylulose 5-phosphate(2-)  (cytosol)
   Genes: ECBCE034MS14_RS04660

Genes: WP_000621656.1, ECBCE034MS14_RS03495, WP_001300603.1, ECBCE034MS14_RS08215, WP_000350265.1, ECBCE034MS14_RS00130, 1116118.3.2442_2.peg, ECBCE034MS14_RS07740, ECBCE034MS14_RS12550, ECBCE034MS14_RS13555, WP_000301727.1, WP_001273741.1, 1116118.3.2553_18.peg, ECBCE034MS14_RS05430, WP_000108329.1, 1116118.3.343_17.peg, ECBCE034MS14_RS02270, ECBCE034MS14_RS02430, ECBCE034MS14_RS02710, 1116118.3.1032_32.peg, ECBCE034MS14_RS00120, WP_000816471.1, WP_000090624.1, WP_000775799.1, ECBCE034MS14_RS16650, ECBCE034MS14_RS01475, ECBCE034MS14_RS17195, WP_001298109.1, WP_000951795.1, ECBCE034MS14_RS23425, ECBCE034MS14_RS12515, WP_001195588.1, ECBCE034MS14_RS05700, WP_001697075.1, 1116118.3.3693_39.peg, 1116118.3.4959_40.peg, 1116118.3.221_41.peg, 1116118.3.3011_41.peg, WP_000006822.1, 1116118.3.3012_42.peg, 1116118.3.3714_42.peg, ECBCE034MS14_RS04660